Pathway: Carbon metabolism - Spiribacter roseus
KEGG pathway sros01200
Organism: Spiribacter roseus (Prokaryotes > Bacteria > other Gammaproteobacteria > Spiribacter)
The steps and any description are KEGG's general ones. This genome's genes are matched to them by orthology.
Class: Pathway map

Glycolysis (Embden-Meyerhof pathway), glucose => pyruvate (module M00001, complete in this genome)
(1) alpha-D-Glucose => alpha-D-Glucose 6-phosphate. ATP + alpha-D-Glucose <=> ADP + alpha-D-Glucose 6-phosphate (R01786, EC 2.7.1.2). Catalysed by glucokinase: BBH56_03245.
(2) alpha-D-Glucose 6-phosphate <=> D-Fructose 6-phosphate (R13199, EC 5.3.1.9). Catalysed by glucose-6-phosphate isomerase: BBH56_01830.
(3) D-Fructose 6-phosphate => D-Fructose 1,6-bisphosphate. ATP + D-Fructose 6-phosphate <=> ADP + D-Fructose 1,6-bisphosphate (R00756, EC 2.7.1.11). Catalysed by ATP-dependent phosphofructokinase / diphosphate-dependent phosphofructokinase: BBH56_07900.
(4) D-Fructose 1,6-bisphosphate <=> Glycerone phosphate + D-Glyceraldehyde 3-phosphate (R01068, EC 4.1.2.13). Catalysed by fructose-bisphosphate aldolase, class I: BBH56_03850.
(5) Glycerone phosphate <=> D-Glyceraldehyde 3-phosphate. D-Glyceraldehyde 3-phosphate <=> Glycerone phosphate (R01015, EC 5.3.1.1). Catalysed by triosephosphate isomerase (TIM): BBH56_02315.
(6) D-Glyceraldehyde 3-phosphate <=> 3-Phospho-D-glyceroyl phosphate. D-Glyceraldehyde 3-phosphate + Orthophosphate + NAD+ <=> 3-Phospho-D-glyceroyl phosphate + NADH + H+ (R01061, EC 1.2.1.12). Catalysed by glyceraldehyde 3-phosphate dehydrogenase (phosphorylating): BBH56_00845.
(7) 3-Phospho-D-glyceroyl phosphate <=> 3-Phospho-D-glycerate. ATP + 3-Phospho-D-glycerate <=> ADP + 3-Phospho-D-glyceroyl phosphate (R01512, EC 2.7.2.3). Catalysed by phosphoglycerate kinase: BBH56_00850.
(8) 3-Phospho-D-glycerate <=> 2-Phospho-D-glycerate. 2-Phospho-D-glycerate <=> 3-Phospho-D-glycerate (R01518, EC 5.4.2.11). Catalysed by 2,3-bisphosphoglycerate-dependent phosphoglycerate mutase: gpmA (BBH56_04065).
(9) 2-Phospho-D-glycerate <=> Phosphoenolpyruvate. 2-Phospho-D-glycerate <=> Phosphoenolpyruvate + H2O (R00658, EC 4.2.1.11). Catalysed by enolase 1/2/3: BBH56_04255.
(10) Phosphoenolpyruvate => Pyruvate. ATP + Pyruvate <=> ADP + Phosphoenolpyruvate (R00200, EC 2.7.1.40). Catalysed by pyruvate kinase: BBH56_00855.

Citrate cycle (TCA cycle, Krebs cycle) (module M00009, complete in this genome)
(1) Acetyl-CoA + Oxaloacetate <=> Citrate. Citrate + CoA <=> Acetyl-CoA + H2O + Oxaloacetate (R00351, EC 2.3.3.1, 2.3.3.5). Catalysed by citrate synthase: BBH56_00530; 2-methylcitrate synthase: BBH56_03800.
(2) Citrate => Isocitrate. Citrate <=> cis-Aconitate + H2O (R01325, EC 4.2.1.3). Catalysed by aconitate hydratase A / 2-methylisocitrate dehydratase: BBH56_05875. Then: Isocitrate <=> cis-Aconitate + H2O (R01900, EC 4.2.1.3). Catalysed by aconitate hydratase A / 2-methylisocitrate dehydratase: BBH56_05875. Alternatively: Citrate <=> Isocitrate (R01324, EC 4.2.1.3). Catalysed by aconitate hydratase A / 2-methylisocitrate dehydratase: BBH56_05875.
(3) Isocitrate => 2-Oxoglutarate. Isocitrate + NADP+ <=> Oxalosuccinate + NADPH + H+ (R01899, EC 1.1.1.42). Catalysed by isocitrate dehydrogenase: BBH56_03635. Then: Oxalosuccinate <=> 2-Oxoglutarate + CO2 (R00268, EC 1.1.1.42). Catalysed by isocitrate dehydrogenase: BBH56_03635. Alternatively: Isocitrate + NADP+ <=> 2-Oxoglutarate + CO2 + NADPH + H+ (R00267, EC 1.1.1.42). Catalysed by isocitrate dehydrogenase: BBH56_03635.
(4) 2-Oxoglutarate + Enzyme N6-(lipoyl)lysine => [Dihydrolipoyllysine-residue succinyltransferase] S-succinyldihydrolipoyllysine. 2-Oxoglutarate + Thiamin diphosphate <=> 3-Carboxy-1-hydroxypropyl-ThPP + CO2 (R00621, EC 1.2.4.2). Catalysed by 2-oxoglutarate dehydrogenase E1 component: BBH56_09015. Then: 3-Carboxy-1-hydroxypropyl-ThPP + Enzyme N6-(lipoyl)lysine <=> [Dihydrolipoyllysine-residue succinyltransferase] S-succinyldihydrolipoyllysine + Thiamin diphosphate (R03316, EC 1.2.4.2). Catalysed by 2-oxoglutarate dehydrogenase E1 component: BBH56_09015. Alternatively: 2-Oxoglutarate + Enzyme N6-(lipoyl)lysine <=> [Dihydrolipoyllysine-residue succinyltransferase] S-succinyldihydrolipoyllysine + CO2 (R01700, EC 1.2.4.2). Catalysed by 2-oxoglutarate dehydrogenase E1 component: BBH56_09015.
(5) [Dihydrolipoyllysine-residue succinyltransferase] S-succinyldihydrolipoyllysine => Succinyl-CoA + Enzyme N6-(dihydrolipoyl)lysine. Succinyl-CoA + Enzyme N6-(dihydrolipoyl)lysine <=> CoA + [Dihydrolipoyllysine-residue succinyltransferase] S-succinyldihydrolipoyllysine (R02570, EC 2.3.1.61). Catalysed by 2-oxoglutarate dehydrogenase E2 component (dihydrolipoamide succinyltransferase): BBH56_09020.
(6) Enzyme N6-(dihydrolipoyl)lysine => Enzyme N6-(lipoyl)lysine. Enzyme N6-(dihydrolipoyl)lysine + NAD+ <=> Enzyme N6-(lipoyl)lysine + NADH + H+ (R07618, EC 1.8.1.4). Catalysed by dihydrolipoyl dehydrogenase: BBH56_08865, BBH56_09025.
(7) Succinyl-CoA <=> Succinate. ATP + Succinate + CoA <=> ADP + Orthophosphate + Succinyl-CoA (R00405, EC 6.2.1.5). Catalysed by succinyl-CoA synthetase alpha subunit: BBH56_01115; succinyl-CoA synthetase beta subunit: BBH56_01110.
(8) Succinate <=> Fumarate. Quinone + Succinate <=> Hydroquinone + Fumarate (R02164, EC 1.3.5.1). Catalysed by succinate dehydrogenase flavoprotein subunit: BBH56_05445; succinate dehydrogenase iron-sulfur subunit: BBH56_05440; succinate dehydrogenase cytochrome b subunit: BBH56_05455; succinate dehydrogenase membrane anchor subunit: BBH56_05450.
(9) Fumarate <=> (S)-Malate. (S)-Malate <=> Fumarate + H2O (R01082, EC 4.2.1.2). Catalysed by fumarate hydratase, class II: aspA (BBH56_03750).
(10) (S)-Malate <=> Oxaloacetate. (S)-Malate + NAD+ <=> Oxaloacetate + NADH + H+ (R00342, EC 1.1.1.37). Catalysed by malate dehydrogenase: BBH56_07380.

Pentose phosphate pathway, non-oxidative phase, fructose-6P => ribose-5P (module M00007, complete in this genome)
(1) D-Fructose 6-phosphate + D-Glyceraldehyde 3-phosphate <=> D-Erythrose 4-phosphate + D-Xylulose 5-phosphate (R01067, EC 2.2.1.1). Catalysed by transketolase: BBH56_00840, BBH56_05230.
(2) D-Erythrose 4-phosphate + D-Fructose 6-phosphate <=> Sedoheptulose 7-phosphate + D-Glyceraldehyde 3-phosphate. Sedoheptulose 7-phosphate + D-Glyceraldehyde 3-phosphate <=> D-Erythrose 4-phosphate + D-Fructose 6-phosphate (R08575, EC 2.2.1.2). Catalysed by transaldolase: BBH56_05235.
(3) Sedoheptulose 7-phosphate + D-Glyceraldehyde 3-phosphate <=> D-Ribose 5-phosphate + D-Xylulose 5-phosphate (R01641, EC 2.2.1.1). Catalysed by transketolase: BBH56_00840, BBH56_05230.
(4) D-Xylulose 5-phosphate <=> D-Ribulose 5-phosphate. D-Ribulose 5-phosphate <=> D-Xylulose 5-phosphate (R01529, EC 5.1.3.1). Catalysed by ribulose-phosphate 3-epimerase: BBH56_00910.
(5) D-Ribulose 5-phosphate <=> D-Ribose 5-phosphate. D-Ribose 5-phosphate <=> D-Ribulose 5-phosphate (R01056, EC 5.3.1.6). Catalysed by ribose 5-phosphate isomerase A: BBH56_08230.

Methylcitrate cycle (module M00982, complete in this genome)
(1) Oxaloacetate + Propanoyl-CoA <=> 2-Methylcitrate. 2-Methylcitrate + CoA <=> Propanoyl-CoA + Oxaloacetate + H2O (R00931, EC 2.3.3.5). Catalysed by 2-methylcitrate synthase: BBH56_03800.
(2) 2-Methylcitrate => 2-Methyl-trans-aconitate. Reaction R11263. No gene is listed for this step.
(3) 2-Methyl-trans-aconitate => (Z)-But-2-ene-1,2,3-tricarboxylate. Reaction R11264. No gene is listed for this step.
Alternative to steps 2-3: 2-Methylcitrate => (Z)-But-2-ene-1,2,3-tricarboxylate. 2-Methylcitrate <=> (Z)-But-2-ene-1,2,3-tricarboxylate + H2O (R04424, EC 4.2.1.79). Catalysed by 2-methylcitrate dehydratase: BBH56_03795.
(4) (Z)-But-2-ene-1,2,3-tricarboxylate <=> (2S,3R)-3-Hydroxybutane-1,2,3-tricarboxylate. (2S,3R)-3-Hydroxybutane-1,2,3-tricarboxylate <=> (Z)-But-2-ene-1,2,3-tricarboxylate + H2O (R04425, EC 4.2.1.99). Catalysed by aconitate hydratase A / 2-methylisocitrate dehydratase: BBH56_05875.
(5) (2S,3R)-3-Hydroxybutane-1,2,3-tricarboxylate <=> Succinate. (2S,3R)-3-Hydroxybutane-1,2,3-tricarboxylate <=> Pyruvate + Succinate (R00409, EC 4.1.3.30). Catalysed by isocitrate/methylisocitrate lyase: BBH56_09085; methylisocitrate lyase: BBH56_03805.
(6) Succinate <=> Fumarate. Reaction R02164 (BBH56_05445, BBH56_05440, BBH56_05455, BBH56_05450), as in step 8 of module M00009.
(7) Fumarate <=> (S)-Malate. Reaction R01082 (aspA), as in step 9 of module M00009.
(8) (S)-Malate <=> Oxaloacetate. Reaction R00342 (BBH56_07380), as in step 10 of module M00009.

Glyoxylate cycle (module M00012, complete in this genome)
(1) Acetyl-CoA + Oxaloacetate <=> Citrate. Reaction R00351 (BBH56_00530, BBH56_03800), as in step 1 of module M00009.
(2) Citrate => cis-Aconitate. Reaction R01325 (BBH56_05875), as in step 2 of module M00009.
(3) cis-Aconitate => Isocitrate. Reaction R01900 (BBH56_05875), as in step 2 of module M00009.
(4) Isocitrate => Glyoxylate. Isocitrate <=> Succinate + Glyoxylate (R00479, EC 4.1.3.1). Catalysed by isocitrate/methylisocitrate lyase: BBH56_09085.
(5) Acetyl-CoA + Glyoxylate <=> (S)-Malate. (S)-Malate + CoA <=> Acetyl-CoA + H2O + Glyoxylate (R00472, EC 2.3.3.9). Catalysed by malate synthase: BBH56_05880.
(6) (S)-Malate <=> Oxaloacetate. Reaction R00342 (BBH56_07380), as in step 10 of module M00009.

Entner-Doudoroff pathway, glucose-6P => glyceraldehyde-3P + pyruvate (module M00008, complete in this genome)
(1) beta-D-Glucose 6-phosphate => D-Glucono-1,5-lactone 6-phosphate. beta-D-Glucose 6-phosphate + NADP+ <=> D-Glucono-1,5-lactone 6-phosphate + NADPH + H+ (R02736, EC 1.1.1.363, 1.1.1.49). Catalysed by glucose-6-phosphate 1-dehydrogenase: BBH56_03255.
(2) D-Glucono-1,5-lactone 6-phosphate => 6-Phospho-D-gluconate. D-Glucono-1,5-lactone 6-phosphate + H2O <=> 6-Phospho-D-gluconate (R02035, EC 3.1.1.31). Catalysed by 6-phosphogluconolactonase: BBH56_03250.
(3) 6-Phospho-D-gluconate => 2-Dehydro-3-deoxy-6-phospho-D-gluconate. 6-Phospho-D-gluconate <=> 2-Dehydro-3-deoxy-6-phospho-D-gluconate + H2O (R02036, EC 4.2.1.12). Catalysed by phosphogluconate dehydratase: BBH56_03260.
(4) 2-Dehydro-3-deoxy-6-phospho-D-gluconate <=> D-Glyceraldehyde 3-phosphate + Pyruvate (R05605, EC 4.1.2.14). Catalysed by 2-dehydro-3-deoxyphosphogluconate aldolase / (4S)-4-hydroxy-2-oxoglutarate aldolase: BBH56_03265.

Serine biosynthesis, glycerate-3P => serine (module M00020, complete in this genome)
(1) 3-Phospho-D-glycerate => 3-Phosphonooxypyruvate. 3-Phospho-D-glycerate + NAD+ <=> 3-Phosphonooxypyruvate + NADH + H+ (R01513, EC 1.1.1.95). Catalysed by D-3-phosphoglycerate dehydrogenase / 2-oxoglutarate reductase: BBH56_02600.
(2) 3-Phosphonooxypyruvate => O-Phospho-L-serine. O-Phospho-L-serine + 2-Oxoglutarate <=> 3-Phosphonooxypyruvate + L-Glutamate (R04173, EC 2.6.1.52). Catalysed by phosphoserine aminotransferase: BBH56_02595.
(3) O-Phospho-L-serine => L-Serine. O-Phospho-L-serine + H2O <=> L-Serine + Orthophosphate (R00582, EC 3.1.3.3). Catalysed by phosphoserine phosphatase: BBH56_06355; phosphoserine / homoserine phosphotransferase: BBH56_05500.

Reductive pentose phosphate cycle (Calvin cycle) (module M00165, partly present)
(1) CO2 + D-Ribulose 1,5-bisphosphate => 3-Phospho-D-glycerate. Reaction R00024. No gene is listed for this step.
(2) 3-Phospho-D-glycerate <=> 3-Phospho-D-glyceroyl phosphate. Reaction R01512 (BBH56_00850), as in step 7 of module M00001.
(3) 3-Phospho-D-glyceroyl phosphate <=> D-Glyceraldehyde 3-phosphate. Reaction R01061 (BBH56_00845), as in step 6 of module M00001.
(4) D-Glyceraldehyde 3-phosphate <=> Glycerone phosphate. Reaction R01015 (BBH56_02315), as in step 5 of module M00001.
(5) D-Glyceraldehyde 3-phosphate + Glycerone phosphate <=> D-Fructose 1,6-bisphosphate. Reaction R01068 (BBH56_03850), as in step 4 of module M00001.
(6) D-Fructose 1,6-bisphosphate => D-Fructose 6-phosphate. Reaction R00762. No gene is listed for this step.
(7) D-Fructose 6-phosphate + D-Glyceraldehyde 3-phosphate <=> D-Erythrose 4-phosphate + D-Xylulose 5-phosphate. Reaction R01067 (BBH56_00840, BBH56_05230), as in step 1 of module M00007.
(8) D-Erythrose 4-phosphate + Glycerone phosphate => Sedoheptulose 1,7-bisphosphate. Sedoheptulose 1,7-bisphosphate <=> Glycerone phosphate + D-Erythrose 4-phosphate (R01829, EC 4.1.2.13). Catalysed by fructose-bisphosphate aldolase, class I: BBH56_03850.
(9) From the product of step 7: D-Erythrose 4-phosphate + D-Fructose 6-phosphate <=> Sedoheptulose 7-phosphate + D-Glyceraldehyde 3-phosphate. Reaction R08575 (BBH56_05235), as in step 2 of module M00007.
(10) From the product of step 8: Sedoheptulose 1,7-bisphosphate => Sedoheptulose 7-phosphate. Reaction R01845. No gene is listed for this step.
(11) Sedoheptulose 7-phosphate + D-Glyceraldehyde 3-phosphate <=> D-Ribose 5-phosphate + D-Xylulose 5-phosphate. Reaction R01641 (BBH56_00840, BBH56_05230), as in step 3 of module M00007.
(12) D-Ribose 5-phosphate <=> D-Ribulose 5-phosphate. Reaction R01056 (BBH56_08230), as in step 5 of module M00007.
(13) From the product of step 11: D-Xylulose 5-phosphate <=> D-Ribulose 5-phosphate. Reaction R01529 (BBH56_00910), as in step 4 of module M00007.
(14) D-Ribulose 5-phosphate => D-Ribulose 1,5-bisphosphate. ATP + D-Ribulose 5-phosphate <=> ADP + D-Ribulose 1,5-bisphosphate (R01523, EC 2.7.1.19). Catalysed by phosphoribulokinase: BBH56_06010.

Formaldehyde assimilation, serine pathway (module M00346, partly present)
(1) Glycine => L-Serine. 5,10-Methylenetetrahydrofolate + Glycine + H2O <=> Tetrahydrofolate + L-Serine (R00945, EC 2.1.2.1). Catalysed by glycine hydroxymethyltransferase: glyA (BBH56_01475).
(2) L-Serine => Hydroxypyruvate. Reaction R00588. No gene is listed for this step.
(3) Hydroxypyruvate => D-Glycerate. D-Glycerate + NAD+ <=> Hydroxypyruvate + NADH + H+ (R01388, EC 1.1.1.29). Catalysed by glycerate dehydrogenase: BBH56_03870.
(4) D-Glycerate => 2-Phospho-D-glycerate. D-Glycerate + ATP <=> 2-Phospho-D-glycerate + ADP (R08572, EC 2.7.1.165). Catalysed by glycerate 2-kinase: BBH56_04540.
(5) 2-Phospho-D-glycerate <=> Phosphoenolpyruvate. Reaction R00658 (BBH56_04255), as in step 9 of module M00001.
(6) Phosphoenolpyruvate => Oxaloacetate. Orthophosphate + Oxaloacetate <=> H2O + Phosphoenolpyruvate + CO2 (R00345, EC 4.1.1.31). Catalysed by phosphoenolpyruvate carboxylase: BBH56_00200.
(7) Oxaloacetate <=> (S)-Malate. Reaction R00342 (BBH56_07380), as in step 10 of module M00009.
(8) (S)-Malate => L-Malyl-CoA. Reaction R01256. No gene is listed for this step.
(9) L-Malyl-CoA <=> Glyoxylate. Reaction R00473. No gene is listed for this step.
(10) Glyoxylate => Glycine. Reaction R00588. No gene is listed for this step.

Further reactions
Acetyl-CoA => Malonyl-CoA. ATP + Acetyl-CoA + HCO3- <=> ADP + Orthophosphate + Malonyl-CoA (R00742, EC 6.4.1.2). Catalysed by acetyl-CoA carboxylase, biotin carboxylase subunit: BBH56_09180; acetyl-CoA carboxylase carboxyl transferase subunit alpha: BBH56_04275; acetyl-CoA carboxylase carboxyl transferase subunit beta: BBH56_06455; acetyl-CoA carboxylase biotin carboxyl carrier protein: BBH56_09185.
Acetoacetyl-CoA <=> Acetyl-CoA. 2 Acetyl-CoA <=> CoA + Acetoacetyl-CoA (R00238, EC 2.3.1.9). Catalysed by acetyl-CoA C-acetyltransferase: BBH56_01270.
Pyruvate => Phosphoenolpyruvate. ATP + Pyruvate + H2O <=> AMP + Phosphoenolpyruvate + Orthophosphate (R00199, EC 2.7.9.2). Catalysed by pyruvate, water dikinase: BBH56_05110.
Acetoacetyl-CoA <=> (R)-3-Hydroxybutanoyl-CoA. (R)-3-Hydroxybutanoyl-CoA + NADP+ <=> Acetoacetyl-CoA + NADPH + H+ (R01977, EC 1.1.1.36). Catalysed by acetoacetyl-CoA reductase: BBH56_01280, BBH56_03370.
Glycine => Ammonia. Glycine + Tetrahydrofolate + NAD+ <=> 5,10-Methylenetetrahydrofolate + Ammonia + CO2 + NADH + H+ (R01221, EC 1.4.1.27). Catalysed by dihydrolipoyl dehydrogenase: BBH56_08865, BBH56_09025; glycine cleavage system H protein: BBH56_08360.
beta-D-Glucose 6-phosphate => D-Glucono-1,5-lactone 6-phosphate. beta-D-Glucose 6-phosphate + NAD+ <=> D-Glucono-1,5-lactone 6-phosphate + NADH + H+ (R10907, EC 1.1.1.363). Catalysed by glucose-6-phosphate 1-dehydrogenase: BBH56_03255.
Acetyl phosphate <=> Acetyl-CoA. Acetyl-CoA + Orthophosphate <=> CoA + Acetyl phosphate (R00230, EC 2.3.1.8). Catalysed by phosphate acetyltransferase: BBH56_04810.
Acetate => Acetyl-CoA. ATP + Acetate + CoA <=> AMP + Diphosphate + Acetyl-CoA (R00235, EC 6.2.1.1). Catalysed by acetyl-CoA synthetase: BBH56_02470.
10-Formyltetrahydrofolate => 5,10-Methenyltetrahydrofolate. 5,10-Methenyltetrahydrofolate + H2O <=> 10-Formyltetrahydrofolate + H+ (R01655, EC 3.5.4.9). Catalysed by methylenetetrahydrofolate dehydrogenase (NADP+) / methenyltetrahydrofolate cyclohydrolase: BBH56_01985.
5,10-Methenyltetrahydrofolate => 5,10-Methylenetetrahydrofolate. 5,10-Methylenetetrahydrofolate + NADP+ <=> 5,10-Methenyltetrahydrofolate + NADPH (R01220, EC 1.5.1.5). Catalysed by methylenetetrahydrofolate dehydrogenase (NADP+) / methenyltetrahydrofolate cyclohydrolase: BBH56_01985.
(S)-Malate <=> Pyruvate + CO2. (S)-Malate + NADP+ <=> Pyruvate + CO2 + NADPH + H+ (R00216, EC 1.1.1.40). Catalysed by malate dehydrogenase (oxaloacetate-decarboxylating)(NADP+): BBH56_08845.
Dihydrolipoylprotein => Lipoylprotein. Dihydrolipoylprotein + NAD+ <=> Lipoylprotein + NADH + H+ (R03815, EC 1.8.1.4). Catalysed by dihydrolipoyl dehydrogenase: BBH56_08865, BBH56_09025.
L-Serine => O-Acetyl-L-serine. L-Serine + Acetyl-CoA <=> O-Acetyl-L-serine + CoA (R00586, EC 2.3.1.30). Catalysed by serine O-acetyltransferase: BBH56_02185.
D-Ribose 5-phosphate <=> 5-Phospho-alpha-D-ribose 1-diphosphate. ATP + D-Ribose 5-phosphate <=> AMP + 5-Phospho-alpha-D-ribose 1-diphosphate (R01049, EC 2.7.6.1). Catalysed by ribose-phosphate pyrophosphokinase: BBH56_07075.
Pyruvate => Acetyl-CoA. Pyruvate + CoA + NAD+ <=> Acetyl-CoA + CO2 + NADH + H+ (R00209, EC 1.2.1.104). Catalysed by pyruvate dehydrogenase E1 component: BBH56_08875; dihydrolipoyl dehydrogenase: BBH56_08865, BBH56_09025; pyruvate dehydrogenase E2 component (dihydrolipoyllysine-residue acetyltransferase): BBH56_08870.
Succinate semialdehyde <=> 4-Hydroxybutanoic acid. 4-Hydroxybutanoic acid + NAD+ <=> Succinate semialdehyde + NADH + H+ (R01644, EC 1.1.1.61). Catalysed by 4-hydroxybutyrate dehydrogenase / sulfolactaldehyde 3-reductase: BBH56_04580.
2-Oxoglutarate => Succinyl-CoA. 2-Oxoglutarate + CoA + NAD+ <=> Succinyl-CoA + CO2 + NADH + H+ (R08549, EC 1.2.1.105). Catalysed by 2-oxoglutarate dehydrogenase E1 component: BBH56_09015; dihydrolipoyl dehydrogenase: BBH56_08865, BBH56_09025; 2-oxoglutarate dehydrogenase E2 component (dihydrolipoamide succinyltransferase): BBH56_09020.
alpha-D-Glucose 6-phosphate <=> beta-D-Fructose 6-phosphate (R02740, EC 5.3.1.9). Catalysed by glucose-6-phosphate isomerase: BBH56_01830.
L-Serine => Ammonia + Pyruvate. L-Serine <=> Pyruvate + Ammonia (R00220, EC 4.3.1.19). Catalysed by threonine dehydratase: BBH56_08225.
Formamide => Formate + Ammonia. Formamide + H2O <=> Formate + Ammonia (R00524, EC 3.5.1.49). Catalysed by formamidase: BBH56_04495.

Modules complete in this genome
Serine biosynthesis, glycerate-3P => serine (M00020)
Citrate cycle, first carbon oxidation, oxaloacetate => 2-oxoglutarate (M00010)
Citrate cycle, second carbon oxidation, 2-oxoglutarate => oxaloacetate (M00011)
Glyoxylate cycle (M00012)
Glycolysis, core module involving three-carbon compounds (M00002)
PRPP biosynthesis, ribose-5P => PRPP (M00005)
Glycolysis (Embden-Meyerhof pathway), glucose => pyruvate (M00001)
Pentose phosphate pathway, non-oxidative phase, fructose-6P => ribose-5P (M00007)
Entner-Doudoroff pathway, glucose-6P => glyceraldehyde-3P + pyruvate (M00008)
Citrate cycle (TCA cycle, Krebs cycle) (M00009)
CAM (Crassulacean acid metabolism), dark (M00168)
Pyruvate oxidation, pyruvate => acetyl-CoA (M00307)
Methylcitrate cycle (M00982)
